One subsystem of AGORA2 Staphylococcus aureus M0478, a genome-scale metabolic model of Staphylococcus aureus M0478, version 2.01: 3 reactions and 3 genes.

1. L-arabinitol:NADP oxidoreductase, EC 1.1.1.21
   L-arabinitol + NADP+ ⇌ L-arabinose + H+ + NADPH  (cytosol)
   Genes: U19_RS12565 or U19_RS06955

2. L-ribulose-5-phosphate 3-epimerase, EC 5.1.3.22, 5.-.-.-
   L-Ribulose 5-phosphate ⇌ L-Xylulose 5-phosphate  (cytosol)
   Genes: 1157033.3.1095_38.peg

3. UDPglucoseNAD+ oxidoreductase, EC 1.1.1.22
   H2O + 2 NAD+ + UDPglucose ⇌ 3 H+ + 2 NADH + UDP-D-glucuronate  (cytosol)

Subsystem: Pentose and glucuronate interconversions